Reactions with no subsystem in Lacticaseibacillus rhamnosus (part 2 of 2)
Subsystem of Lactobacillus rhamnosus strain Lrh5 (Tjmoutinho/Lactobacillus), a genome-scale metabolic model of Lacticaseibacillus rhamnosus. It holds 298 reactions and 229 genes.

149. rxn06760, EC 3.2.1.18
   Neu5Ac + GM1 ⇌ H2O + GD1a  (cytosol)
   Genes: 47715_._154_._peg_._1793 or 47715_._154_._peg_._2395

150. rxn03185, EC 2.4.99.8
   CMP-N-acetylneuraminate + GD1a ⇌ CMP + H+ + GT1b  (cytosol)
   Genes: 47715_._154_._peg_._2454

151. rxn06759, EC 2.4.99.8
   CMP-N-acetylneuraminate + GM1 ⇌ CMP + H+ + GD1b  (cytosol)
   Genes: 47715_._154_._peg_._2454

152. ATP:nucleoside-phosphate phosphotransferase, EC 2.7.4.4
   ATP + Nucleoside phosphate ⇌ ADP + NDP  (cytosol)
   Genes: 47715_._154_._peg_._1593

153. myristoyl-lipoteichoic acid synthesis (n=24), unlinked, D-alanine substituted
   24 ATP + 24 D-Alanine + Myristoyllipoteichoic acid (n=24), linked, unsubstituted → 24 PPi + 24 AMP + 50 H+ + Myristoyllipoteichoic acid (n=24), linked, D-alanine substituted  (cytosol)
   Genes: 47715_._154_._peg_._1650

154. diacylglycerol kinase (n-C14:1), EC 2.7.1.107
   ATP + 1,2-Diacyl-sn-glycerol ditetradec-7-enoyl ⇌ ADP + 1,2-ditetradec-7-enoyl-sn-glycerol 3-phosphate  (cytosol)
   Genes: 47715_._154_._peg_._2041

155. CDP-diacylglycerol synthetase (n-C14:1), EC 2.7.7.41
   CTP + 1,2-ditetradec-7-enoyl-sn-glycerol 3-phosphate ⇌ PPi + H+ + CDP-1,2-ditetradec-7-enoylglycerol  (cytosol)
   Genes: 47715_._154_._peg_._2206

156. O3-acetyl-L-serine:thiosulfate 2-amino-2-carboxyethyltransferase (reducing, L-cysteine-forming), EC 2.5.1.47, 2.5.1.49
   H2S2O3 + O-Acetyl-L-serine + trdrd → Acetate + H+ + Sulfite + L-Cysteine + trdox  (cytosol)
   Genes: 47715_._154_._peg_._2414

157. citrate oxaloacetate-lyase (forming acetate from the pro-S carboxymethyl group of citrate), EC 4.1.3.6
   Citrate ⇌ Acetate + Oxaloacetate  (cytosol)
   Genes: 47715_._154_._peg_._440 or 47715_._154_._peg_._439 or 47715_._154_._peg_._441

158. NADH dehydrogenase (menaquinone-8 & 0 protons), EC 1.6.5.3
   NADH + H+ + Menaquinone 8 → NAD + Menaquinol 8  (cytosol)
   Genes: 47715_._154_._peg_._1759

159. quinone reductase, EC 1.6.5.2, 1.6.5.3
   NADH + H+ + 2-Demethylmenaquinone 8 ⇌ NAD + 2-Demethylmenaquinol 8  (cytosol)
   Genes: 47715_._154_._peg_._1759

160. rxn02687, EC 1.1.1.379, 1.2.1.-
   NAD + (R)-Mandelate ⇌ NADH + H+ + Benzoylformate  (cytosol)
   Genes: 47715_._154_._peg_._2579

161. 4-methyl-pentanoyl-ACP:malonyl-[acyl-carrier-protein] C-acyltransferase (decarboxylating), EC 2.3.1.0
   Malonyl-acyl-carrierprotein- + 4-methyl-pentanoyl-ACP → CO2 + ACP + 6-methyl-3-oxo-heptanoyl-ACP  (cytosol)
   Genes: 47715_._154_._peg_._1066 and 47715_._154_._peg_._1071

162. ATP:sedoheptulose 1-phosphotransferase, EC 2.7.1.3
   ATP + Volemulose ⇌ ADP + Sedoheptulose 1-phosphate  (cytosol)
   Genes: 47715_._154_._peg_._2783

163. reduced-riboflavin:NAD+ oxidoreductase, EC 1.5.1.30, 1.5.1.41
   NADH + 2 H+ + Riboflavin ⇌ NAD + Reduced riboflavin  (cytosol)
   Genes: 47715_._154_._peg_._2451

164. 2-Acetolactate carboxy-lyase, EC 4.1.1.5
   H+ + ALCTT → CO2 + ACTN  (cytosol)
   Genes: 47715_._154_._peg_._2895

165. NAD kinase (dTTP), EC 2.7.1.23
   NAD + TTP ⇌ NADP + H+ + dTDP  (cytosol)
   Genes: 47715_._154_._peg_._1729

166. methionyl aminopeptidase
   H2O + gly-pro-L → Glycine + L-Proline  (cytosol)
   Genes: 47715_._154_._peg_._1495 or (47715_._154_._peg_._2242 or 47715_._154_._peg_._2446)

167. FACOAL150(anteiso), EC 6.2.1.3
   ATP + CoA + fa4 → PPi + AMP + fa4coa  (cytosol)
   Genes: 47715_._154_._peg_._2838

168. lactate oxidation, EC 1.1.2.3
   L-Lactate + Ubiquinone-8 → Pyruvate + Ubiquinol-8  (cytosol)
   Genes: 47715_._154_._peg_._1138 or 47715_._154_._peg_._2738 or 47715_._154_._peg_._870 or 47715_._154_._peg_._957

169. 2-Acetolactate pyruvate-lyase (carboxylating), EC 2.2.1.6
   TPP + ALCTT ⇌ Pyruvate + 2-Hydroxyethyl-ThPP  (cytosol)
   Genes: 47715_._154_._peg_._2894

170. 6-methyl-heptanoyl-ACP:malonyl-[acyl-carrier-protein] C-acyltransferase (decarboxylating), EC 2.3.1.0
   Malonyl-acyl-carrierprotein- + 6-methyl-heptanoyl-ACP → CO2 + ACP + 8-methyl-3-oxo-nonanoyl-ACP  (cytosol)
   Genes: 47715_._154_._peg_._1066 and 47715_._154_._peg_._1071

171. isopentadecanoyl-Diacylglycerol kinase, EC 2.7.1.107
   ATP + 1,2-Diisopentadecanoyl-sn-glycerol ⇌ ADP + 1,2-diisopentadecanoyl-sn-glycerol 3-phosphate  (cytosol)
   Genes: 47715_._154_._peg_._2041

172. isopentadecanoyl-phosphatidate cytidylyltransferase, EC 2.7.7.41
   CTP + 1,2-diisopentadecanoyl-sn-glycerol 3-phosphate ⇌ PPi + H+ + CDP-1,2-diisopentadecanoylglycerol  (cytosol)
   Genes: 47715_._154_._peg_._2206

173. Biuret amidohydrolase, EC 3.5.1.84
   H2O + H+ + Biuret ⇌ CO2 + NH3 + Urea  (cytosol)
   Genes: 47715_._154_._peg_._1144

174. D-ribose aldose-ketose-isomerase, EC 5.3.1.20
   D-Ribose ⇌ D-Ribulose  (cytosol)
   Genes: 47715_._154_._peg_._491

175. diacylglycerol kinase (n-C18:1), EC 2.7.1.107
   ATP + 1,2-Diacyl-sn-glycerol dioctadec-11-enoyl ⇌ ADP + 1,2-dioctadec-11-enoyl-sn-glycerol 3-phosphate  (cytosol)
   Genes: 47715_._154_._peg_._2041

176. CDP-diacylglycerol synthetase (n-C18:1), EC 2.7.7.41
   CTP + 1,2-dioctadec-11-enoyl-sn-glycerol 3-phosphate ⇌ PPi + H+ + CDP-1,2-dioctadec-11-enoylglycerol  (cytosol)
   Genes: 47715_._154_._peg_._2206

177. diacylglycerol kinase (n-C16:0), EC 2.7.1.107
   ATP + 1,2-Diacyl-sn-glycerol dihexadecanoyl ⇌ ADP + 1,2-dihexadecanoyl-sn-glycerol 3-phosphate  (cytosol)
   Genes: 47715_._154_._peg_._2041

178. CDP-diacylglycerol synthetase (n-C16:0), EC 2.7.7.41
   CTP + 1,2-dihexadecanoyl-sn-glycerol 3-phosphate ⇌ PPi + H+ + CDP-1,2-dihexadecanoylglycerol  (cytosol)
   Genes: 47715_._154_._peg_._2206

179. isopentadecanoyl-lipoteichoic acid synthesis (n=24), unlinked, D-alanine substituted
   24 ATP + 24 D-Alanine + Isopentadecanoyllipoteichoic acid (n=24), linked, unsubstituted → 24 PPi + 24 AMP + 48 H+ + Isopentadecanoyllipoteichoic acid (n=24), linked, D-alanine substituted  (cytosol)
   Genes: 47715_._154_._peg_._1650

180. Undecaprenyl-diphospho-N-acetylmuramoyl-(N-acetylglucosamine)-, EC 6.3.1.2
   ATP + NH3 + Undecaprenyl-diphospho-N-acetylmuramoyl-(N-acetylglucosamine)-L-alanyl-D-glutamyl-L-lysyl-D-alanyl-D-alanine → ADP + Phosphate + H+ + Undecaprenyl-diphospho-N-acetylmuramoyl-(N-acetylglucosamine)-L-alanyl-D-glutaminyl-L-lysyl-D-alanyl-D-alanine  (cytosol)
   Genes: 47715_._154_._peg_._1000 or 47715_._154_._peg_._186

181. guanylate kinase (GMP:dATP)
   H+ + dATP + GMP ⇌ GDP + dADP  (cytosol)
   Genes: 47715_._154_._peg_._1593

182. rxn03282, EC 1.1.1.1
   NAD + 5beta-Cholestane-3alpha,7alpha,26-triol ⇌ NADH + H+ + 3alpha,7alpha-Dihydroxy-5beta-cholestan-26-al  (cytosol)
   Genes: 47715_._154_._peg_._1627 or 47715_._154_._peg_._385

183. Isomaltose 6-alpha-D-glucanohydrolase, EC 3.2.1.10
   H2O + Brachiose → 2 D-Glucose  (cytosol)
   Genes: 47715_._154_._peg_._1872 or 47715_._154_._peg_._2297 or 47715_._154_._peg_._388

184. RNA transcription
   → RNA transcription  (cytosol)
   Genes: 47715_._154_._peg_._1310 and 47715_._154_._peg_._1370 and 47715_._154_._peg_._1371 and 47715_._154_._peg_._143 and 47715_._154_._peg_._2201 and 47715_._154_._peg_._2478 and 47715_._154_._peg_._2515 and 47715_._154_._peg_._2516 and 47715_._154_._peg_._613

185. N-Methylhexanamide amidohydrolase, EC 3.5.1.39
   H2O + N-Methylhexanamide ⇌ Methanamine + Hexanoate  (cytosol)
   Genes: 47715_._154_._peg_._1809

186. ATP:[protein]-L-tyrosine O-phosphotransferase (receptor-type), EC 2.7.10.1, 2.7.10.2, 2.7.12.1
   ATP + Protein tyrosine ⇌ ADP + Protein tyrosine phosphate  (cytosol)
   Genes: 47715_._154_._peg_._1290

187. alpha-D-Hexose 1-phosphate 1,6-phosphomutase, EC 5.4.2.2
   alpha-D-Hexose 1-phosphate ⇌ alpha-D-Hexose 6-phosphate  (cytosol)
   Genes: 47715_._154_._peg_._1875

188. isotetradecanoyl-lipoteichoic acid synthesis (n=24), unlinked, D-alanine substituted
   24 ATP + 24 D-Alanine + Isotetradecanoyllipoteichoic acid (n=24), linked, unsubstituted → 24 PPi + 24 AMP + 48 H+ + Isotetradecanoyllipoteichoic acid (n=24), linked, D-alanine substituted  (cytosol)
   Genes: 47715_._154_._peg_._1650

189. aminopeptidase, EC 3.4.13.18
   H2O + Ala-Leu → L-Alanine + L-Leucine  (cytosol)
   Genes: 47715_._154_._peg_._1495 or (47715_._154_._peg_._2242 or 47715_._154_._peg_._2446)

190. Secondary_alcohol:NAD+ oxidoreductase, EC 1.1.1.1
   NAD + Secondary alcohol ⇌ NADH + H+ + Ketone  (cytosol)
   Genes: 47715_._154_._peg_._1627 or 47715_._154_._peg_._385

191. myristoyl-lipoteichoic acid synthesis (n=24), linked, glucose substituted, EC 2.4.1.52
   24 UDP-glucose + Myristoyllipoteichoic acid (n=24), linked, unsubstituted ⇌ 24 UDP + Myristoyllipoteichoic acid (n=24), linked, glucose substituted  (cytosol)
   Genes: 47715_._154_._peg_._2238 or 47715_._154_._peg_._2239

192. FACOAL170(anteiso), EC 6.2.1.3
   ATP + CoA + fa12 → PPi + AMP + fa12coa  (cytosol)
   Genes: 47715_._154_._peg_._2838

193. Protein biosynthesis
   → Protein biosynthesis  (cytosol)
   Genes: (47715_._154_._peg_._1312 or 47715_._154_._peg_._2031) and (47715_._154_._peg_._1448 or 47715_._154_._peg_._427) and (47715_._154_._peg_._1736 or 47715_._154_._peg_._1974) and (47715_._154_._peg_._1949 or 47715_._154_._peg_._757) and 47715_._154_._peg_._104 and 47715_._154_._peg_._106 and 47715_._154_._peg_._1170 and 47715_._154_._peg_._1317 and 47715_._154_._peg_._1318 and 47715_._154_._peg_._145 and 47715_._154_._peg_._1472 and 47715_._154_._peg_._160 and 47715_._154_._peg_._1636 and 47715_._154_._peg_._164 and 47715_._154_._peg_._1703 and 47715_._154_._peg_._1704 and 47715_._154_._peg_._1712 and 47715_._154_._peg_._1748 and 47715_._154_._peg_._2032 and 47715_._154_._peg_._2045 and 47715_._154_._peg_._2153 and 47715_._154_._peg_._2154 and 47715_._154_._peg_._2155 and 47715_._154_._peg_._2193 and 47715_._154_._peg_._2443 and 47715_._154_._peg_._2445 and 47715_._154_._peg_._2464 and 47715_._154_._peg_._2465 and 47715_._154_._peg_._2477 and 47715_._154_._peg_._2479 and 47715_._154_._peg_._2480 and 47715_._154_._peg_._2481 and 47715_._154_._peg_._2485 and 47715_._154_._peg_._2486 and 47715_._154_._peg_._2487 and 47715_._154_._peg_._2488 and 47715_._154_._peg_._2489 and 47715_._154_._peg_._2490 and 47715_._154_._peg_._2491 and 47715_._154_._peg_._2492 and 47715_._154_._peg_._2493 and 47715_._154_._peg_._2494 and 47715_._154_._peg_._2495 and 47715_._154_._peg_._2496 and 47715_._154_._peg_._2497 and 47715_._154_._peg_._2498 and 47715_._154_._peg_._2499 and 47715_._154_._peg_._2500 and 47715_._154_._peg_._2501 and 47715_._154_._peg_._2502 and 47715_._154_._peg_._2503 and 47715_._154_._peg_._2504 and 47715_._154_._peg_._2511 and 47715_._154_._peg_._2512 and 47715_._154_._peg_._2559 and 47715_._154_._peg_._2566 and 47715_._154_._peg_._2585 and 47715_._154_._peg_._2743 and 47715_._154_._peg_._2748 and 47715_._154_._peg_._2804 and 47715_._154_._peg_._2823 and 47715_._154_._peg_._2832 and 47715_._154_._peg_._2901 and 47715_._154_._peg_._2915 and 47715_._154_._peg_._2919 and 47715_._154_._peg_._411 and 47715_._154_._peg_._419 and 47715_._154_._peg_._664 and 47715_._154_._peg_._695 and 47715_._154_._peg_._696 and 47715_._154_._peg_._737 and 47715_._154_._peg_._766 and 47715_._154_._peg_._917 and 47715_._154_._peg_._918 and 47715_._154_._peg_._949

194. D-Mannitol-1-phosphate:NAD+ 5-oxidoreductase, EC 1.1.1.17
   NAD + D-mannitol-1-phosphate ⇌ NADH + H+ + D-fructose-6-phosphate  (cytosol)
   Genes: 47715_._154_._peg_._213 or 47715_._154_._peg_._213

195. ITP:D-fructose-6-phosphate 1-phosphotransferase, EC 2.7.1.11
   ITP + D-fructose-6-phosphate ⇌ H+ + IDP + D-fructose-1,6-bisphosphate  (cytosol)
   Genes: 47715_._154_._peg_._1622

196. UTP:D-fructose-6-phosphate 1-phosphotransferase, EC 2.7.1.11
   UTP + D-fructose-6-phosphate ⇌ UDP + H+ + D-fructose-1,6-bisphosphate  (cytosol)
   Genes: 47715_._154_._peg_._1622

197. ADP:D-fructose-6-phosphate 1-phosphotransferase, EC 2.7.1.146
   ADP + D-fructose-6-phosphate ⇌ AMP + 2 H+ + D-fructose-1,6-bisphosphate  (cytosol)
   Genes: 47715_._154_._peg_._2269 or 47715_._154_._peg_._2274

198. CTP:D-fructose-6-phosphate 1-phosphotransferase, EC 2.7.1.11
   CTP + D-fructose-6-phosphate ⇌ H+ + CDP + D-fructose-1,6-bisphosphate  (cytosol)
   Genes: 47715_._154_._peg_._1622

199. D-mannose-6-phosphate aldose-ketose-isomerase, EC 5.3.1.8
   D-mannose-6-phosphate ⇌ D-fructose-6-phosphate  (cytosol)
   Genes: 47715_._154_._peg_._2222

200. D-glucose-6-phosphate aldose-ketose-isomerase, EC 5.3.1.9
   D-glucose-6-phosphate ⇌ D-fructose-6-phosphate  (cytosol)
   Genes: 47715_._154_._peg_._1529 or 47715_._154_._peg_._2545

201. 12-methyl-tridecanoyl-ACP:malonyl-[acyl-carrier-protein] C-acyltransferase (decarboxylating), EC 2.3.1.0
   Malonyl-acyl-carrierprotein- + 12-methyl-tridecanoyl-ACP → CO2 + ACP + 14-methyl-3-oxo-pentadecanoyl-ACP  (cytosol)
   Genes: 47715_._154_._peg_._1066 and 47715_._154_._peg_._1071

202. isohexadecanoyl-Diacylglycerol kinase, EC 2.7.1.107
   ATP + 1,2-Diisohexadecanoyl-sn-glycerol ⇌ ADP + 1,2-diisohexadecanoyl-sn-glycerol 3-phosphate  (cytosol)
   Genes: 47715_._154_._peg_._2041

203. isohexadecanoyl-phosphatidate cytidylyltransferase, EC 2.7.7.41
   CTP + 1,2-diisohexadecanoyl-sn-glycerol 3-phosphate ⇌ PPi + H+ + CDP-1,2-diisohexadecanoylglycerol  (cytosol)
   Genes: 47715_._154_._peg_._2206

204. palmitoyl-lipoteichoic acid synthesis (n=24), unlinked, D-alanine substituted
   24 ATP + 24 D-Alanine + Palmitoyllipoteichoic acid (n=24), linked, unsubstituted → 24 PPi + 24 AMP + 48 H+ + Palmitoyllipoteichoic acid (n=24), linked, D-alanine substituted  (cytosol)
   Genes: 47715_._154_._peg_._1650

205. isohexadecanoyl-lipoteichoic acid synthesis (n=24), unlinked, D-alanine substituted
   24 ATP + 24 D-Alanine + Isohexadecanoyllipoteichoic acid (n=24), linked, unsubstituted → 24 PPi + 24 AMP + 48 H+ + Isohexadecanoyllipoteichoic acid (n=24), linked, D-alanine substituted  (cytosol)
   Genes: 47715_._154_._peg_._1650

206. Sepiapterin aminohydrolase, EC 3.5.4.24
   H2O + H+ + Sepiapterin ⇌ NH3 + Xanthopterin-B2  (cytosol)
   Genes: 47715_._154_._peg_._517

207. fatty-acid--CoA ligase (hexadecenoate), peroxisomal
   ATP + CoA + hexadecenoate → PPi + AMP + Hexadecenoyl-CoA  (cytosol)
   Genes: 47715_._154_._peg_._2838

208. Maltodextrin glucosidase (dextrin)
   5 H2O + Dextrin → 6 D-Glucose  (cytosol)
   Genes: 47715_._154_._peg_._1872 or 47715_._154_._peg_._2297 or 47715_._154_._peg_._388

209. anteisopentadecanoyl-lipoteichoic acid synthesis (n=24), linked, glucose substituted, EC 2.4.1.52
   24 UDP-glucose + Anteisopentadecanoyllipoteichoic acid (n=24), linked, unsubstituted ⇌ 24 UDP + Anteisopentadecanoyllipoteichoic acid (n=24), linked, glucose substituted  (cytosol)
   Genes: 47715_._154_._peg_._2238 or 47715_._154_._peg_._2239

210. UDPglucosamine 4-epimerase, EC 5.1.3.16
   UDP-glucosamine ⇌ UDP-galactosamine  (cytosol)
   Genes: 47715_._154_._peg_._556 or 47715_._154_._peg_._567

211. Arbutin 6-phosphate glucohydrolase, EC 3.2.1.86
   H2O + Arbutin-6P ⇌ D-glucose-6-phosphate + Quinol  (cytosol)
   Genes: 47715_._154_._peg_._1437 or 47715_._154_._peg_._2395

212. 6-phospho-beta-glucosidase
   H2O + Salicin-6P → D-glucose-6-phosphate + Saligenin  (cytosol)
   Genes: 47715_._154_._peg_._1437 or 47715_._154_._peg_._2395

213. ATP:erythritol 4-phosphotransferase, EC 2.7.1.27
   ATP + Phycite ⇌ ADP + D-Erythritol 4-phosphate  (cytosol)
   Genes: 47715_._154_._peg_._357 or 47715_._154_._peg_._574

214. 3-Oxooctodecanoyl-ACP:malonyl-[acyl-carrier-protein] C-acyltransferase (decarboxylating), EC 2.3.1.0
   hexadecanoyl-acp + Malonyl-acyl-carrierprotein- → CO2 + ACP + 3-Oxooctodecanoyl-ACP  (cytosol)
   Genes: 47715_._154_._peg_._1066 and 47715_._154_._peg_._1071

215. rxn04132
   H2O + 5-Hydroxyisourate → CO2 + H+ + (R)-Allantoin  (cytosol)

216. L-Lactate dehydrogenase (menaquinone), EC 1.1.2.3
   L-Lactate + Menaquinone 8 → Pyruvate + Menaquinol 8  (cytosol)
   Genes: 47715_._154_._peg_._1138 or 47715_._154_._peg_._2738 or 47715_._154_._peg_._870 or 47715_._154_._peg_._957

217. ATP:viomycin O-phosphotransferase, EC 2.7.1.103
   ATP + Viomycin ⇌ ADP + H+ + O-Phosphoviomycin  (cytosol)
   Genes: 47715_._154_._peg_._2041

218. anteisopentadecanoyl-Diacylglycerol kinase, EC 2.7.1.107
   ATP + 1,2-Dianteisopentadecanoyl-sn-glycerol ⇌ ADP + 1,2-dianteisopentadecanoyl-sn-glycerol 3-phosphate  (cytosol)
   Genes: 47715_._154_._peg_._2041

219. anteisopentadecanoyl-phosphatidate cytidylyltransferase, EC 2.7.7.41
   CTP + 1,2-dianteisopentadecanoyl-sn-glycerol 3-phosphate ⇌ PPi + H+ + CDP-1,2-dianteisopentadecanoylglycerol  (cytosol)
   Genes: 47715_._154_._peg_._2206

220. anteisopentadecanoyl-lipoteichoic acid synthesis (n=24), unlinked, D-alanine substituted
   24 ATP + 24 D-Alanine + Anteisopentadecanoyllipoteichoic acid (n=24), linked, unsubstituted → 24 PPi + 24 AMP + 47 H+ + Anteisopentadecanoyllipoteichoic acid (n=24), linked, D-alanine substituted  (cytosol)
   Genes: 47715_._154_._peg_._1650

221. ATP:protein-L-histidine N(pi)-phosphotransferase, EC 2.7.13.1
   ATP + Protein histidine ⇌ ADP + H+ + Protein N-pros-phosphohistidine  (cytosol)
   Genes: 47715_._154_._peg_._1429 or 47715_._154_._peg_._2642

222. FACOAL140(ISO), EC 6.2.1.3
   ATP + CoA + fa1 → PPi + AMP + fa1coa  (cytosol)
   Genes: 47715_._154_._peg_._2838

223. isotetradecanoyl-lipoteichoic acid synthesis (n=24), linked, glucose substituted, EC 2.4.1.52
   24 UDP-glucose + Isotetradecanoyllipoteichoic acid (n=24), linked, unsubstituted ⇌ 24 UDP + Isotetradecanoyllipoteichoic acid (n=24), linked, glucose substituted  (cytosol)
   Genes: 47715_._154_._peg_._2238 or 47715_._154_._peg_._2239

224. rxn06750, EC 2.4.99.8
   CMP-N-acetylneuraminate + GM2 ⇌ CMP + H+ + GD2  (cytosol)
   Genes: 47715_._154_._peg_._2454

225. PPTT, EC 2.5.1.-, 2.5.1.33
   Isopentenyldiphosphate + pendp → PPi + H+ + all-trans-Hexaprenyl diphosphate  (cytosol)
   Genes: (47715_._154_._peg_._1428 or 47715_._154_._peg_._2934) or 47715_._154_._peg_._2935

226. trans-hexaprenyltranstransferase, EC 2.5.1.-, 2.5.1.30
   Isopentenyldiphosphate + all-trans-Hexaprenyl diphosphate → PPi + H+ + all-trans-Heptaprenyl diphosphate  (cytosol)
   Genes: (47715_._154_._peg_._1428 or 47715_._154_._peg_._2934) and 47715_._154_._peg_._2935

227. rxn12008, EC 2.5.1.-
   Isopentenyldiphosphate + all-trans-Heptaprenyl diphosphate → PPi + H+ + Farnesylfarnesylgeraniol  (cytosol)

228. [Protein]-L-serine epimerase, EC 5.1.1.16
   Protein serine ⇌ [Protein]-D-serine  (cytosol)
   Genes: 47715_._154_._peg_._1652

229. FACOAL170(ISO), EC 6.2.1.3
   ATP + CoA + fa11 → PPi + AMP + fa11coa  (cytosol)
   Genes: 47715_._154_._peg_._2838

230. CMP-N-acetylneuraminate:alpha-N-acetylneuraminyl-2,3-beta-D-galactoside alpha-2,8-N-acetylneuraminyltransferase, EC 2.4.99.8
   CMP-N-acetylneuraminate + alpha-N-Acetylneuraminyl-2,3-beta-D-galactosyl-R ⇌ CMP + H+ + alpha-N-Acetylneuraminyl-2,8-alpha-N-acetylneuraminyl-2,3-beta-D- galactosyl-R  (cytosol)
   Genes: 47715_._154_._peg_._2454

231. S-Methyl-3-phospho-1-thio-D-glycerate phosphohydrolase, EC 3.1.3.14
   H2O + S-Methyl-3-phospho-1-thio-D-glycerate ⇌ Phosphate + H+ + S-Methyl-1-thio-D-glycerate  (cytosol)
   Genes: 47715_._154_._peg_._2062

232. isohexadecanoyl-lipoteichoic acid synthesis (n=24), linked, glucose substituted, EC 2.4.1.52
   24 UDP-glucose + Isohexadecanoyllipoteichoic acid (n=24), linked, unsubstituted ⇌ 24 UDP + Isohexadecanoyllipoteichoic acid (n=24), linked, glucose substituted  (cytosol)
   Genes: 47715_._154_._peg_._2238 or 47715_._154_._peg_._2239

233. Lysolecithin 2,3-acylmutase, EC 5.4.1.1
   3-Lysolecithin ⇌ 2-Lysolecithin  (cytosol)
   Genes: 47715_._154_._peg_._1842 or 47715_._154_._peg_._1916

234. FACOAL150(ISO), EC 6.2.1.3
   ATP + CoA + fa3 → PPi + AMP + fa3coa  (cytosol)
   Genes: 47715_._154_._peg_._2838

235. CoA,glutathione:NADP+ oxidoreductase (disulfide-forming), EC 1.8.1.10
   NADP + CoA + GSH ⇌ NADPH + CoA-glutathione  (cytosol)
   Genes: 47715_._154_._peg_._2625

236. Dihydrolipoamide:NAD+ oxidoreductase, EC 1.8.1.4
   NAD + Dihydrolipoamide ⇌ NADH + H+ + Lipoamide  (cytosol)
   Genes: 47715_._154_._peg_._1139

237. 2-oxoglutarate:[dihydrolipoyllysine-residue succinyltransferase]-lipoyllysine 2-oxidoreductase (decarboxylating, acceptor-succinylating), EC 1.2.4.2
   2-Oxoglutarate + H+ + Lipoamide ⇌ CO2 + S-Succinyldihydrolipoamide  (cytosol)
   Genes: 47715_._154_._peg_._2376

238. diacylglycerol kinase (n-C12:0), EC 2.7.1.107
   ATP + 1,2-Diacyl-sn-glycerol didodecanoyl ⇌ ADP + 1,2-didodecanoyl-sn-glycerol 3-phosphate  (cytosol)
   Genes: 47715_._154_._peg_._2041

239. CDP-diacylglycerol synthetase (n-C12:0), EC 2.7.7.41
   CTP + 1,2-didodecanoyl-sn-glycerol 3-phosphate ⇌ PPi + H+ + CDP-1,2-didodecanoylglycerol  (cytosol)
   Genes: 47715_._154_._peg_._2206

240. 6-phospho-beta-D-glucosyl-(1->4)-D-glucose 6-phosphoglucohydrolase, EC 3.2.1.86
   H2O + cellobiose 6-phoshate → D-Glucose + D-glucose-6-phosphate  (cytosol)
   Genes: (47715_._154_._peg_._1437 or 47715_._154_._peg_._2395) or (47715_._154_._peg_._1437 or 47715_._154_._peg_._2395)

241. Undecaprenyl-diphospho-N-acetylmuramoyl-(N-acetylglucosamine)-, EC 6.3.1.2
   ATP + NH3 + Undecaprenyl-diphospho-N-acetylmuramoyl--N-acetylglucosamine-L-ala-D-glu-meso-2-6-diaminopimeloyl-D-ala-D-ala → ADP + Phosphate + H+ + Undecaprenyl-diphospho-N-acetylmuramoyl-(N-acetylglucosamine)-L-alanyl-D-glutaminyl-meso-2,6-diaminopimeloyl-D-alanyl-D-alanine  (cytosol)
   Genes: 47715_._154_._peg_._1000 or 47715_._154_._peg_._186

242. rxn03931, EC 3.7.1.-
   H2O + DKDI → H+ + DKH  (cytosol)
   Genes: 47715_._154_._peg_._2718

243. ATP:5-dehydro-2-deoxy-D-gluconate 6-phosphotransferase
   ATP + DKH ⇌ ADP + H+ + DKHP  (cytosol)
   Genes: 47715_._154_._peg_._2716 and 47715_._154_._peg_._2717

244. adenylate kinase (Inorganic triphosphate)
   AMP + Triphosphate ⇌ ADP + PPi  (cytosol)
   Genes: 47715_._154_._peg_._2483

245. rxn04133
   H2O + 5-Hydroxyisourate → CO2 + H+ + Allantoin  (cytosol)

246. 11-Deoxycorticosterone ketol-isomerase, EC 5.3.1.21
   DOC ⇌ 20-Hydroxy-3-oxopregn-4-en-21-al  (cytosol)
   Genes: 47715_._154_._peg_._378

247. Acetamide amidohydrolase, EC 3.5.1.4
   H2O + Acetamide → NH3 + Acetate  (cytosol)
   Genes: 47715_._154_._peg_._194

248. 8-methyl-nonanoyl-ACP:malonyl-[acyl-carrier-protein] C-acyltransferase (decarboxylating), EC 2.3.1.0
   Malonyl-acyl-carrierprotein- + 8-methyl-nonanoyl-ACP → CO2 + ACP + 10-methyl-3-oxo-undecanoyl-ACP  (cytosol)
   Genes: 47715_._154_._peg_._1066 and 47715_._154_._peg_._1071

249. hydrogen peroxide reductase (thioredoxin), EC 1.11.1.-
   H2O2 + trdrd → 2 H2O + trdox  (cytosol)
   Genes: Thioredoxin or Thioredoxin

250. Cystathionine L-homocysteine-lyase (deaminating), EC 4.4.1.8
   H2O + Cystathionine → NH3 + Pyruvate + Homocysteine  (cytosol)
   Genes: 47715_._154_._peg_._1740

251. isotetradecanoyl-Diacylglycerol kinase, EC 2.7.1.107
   ATP + 1,2-Diisotetradecanoyl-sn-glycerol ⇌ ADP + 1,2-diisotetradecanoyl-sn-glycerol 3-phosphate  (cytosol)
   Genes: 47715_._154_._peg_._2041

252. isotetradecanoyl-phosphatidate cytidylyltransferase, EC 2.7.7.41
   CTP + 1,2-diisotetradecanoyl-sn-glycerol 3-phosphate ⇌ PPi + H+ + CDP-1,2-diisotetradecanoylglycerol  (cytosol)
   Genes: 47715_._154_._peg_._2206

253. S-Alkyl-L-cysteine S-oxide alkyl-sulfenate-lyase, EC 4.4.1.4
   S-Alkyl-L-cysteine S-oxide ⇌ Dehydroalanine + Alkyl sulfenate  (cytosol)
   Genes: 47715_._154_._peg_._1740

254. fatty-acid--CoA ligase (octadecenoate)
   ATP + CoA + octadecenoate → PPi + AMP + Octadecenoyl-CoA  (cytosol)
   Genes: 47715_._154_._peg_._2838

255. diacylglycerol kinase (n-C14:0), EC 2.7.1.107
   ATP + 1,2-Diacyl-sn-glycerol ditetradecanoyl ⇌ ADP + 1,2-ditetradecanoyl-sn-glycerol 3-phosphate  (cytosol)
   Genes: 47715_._154_._peg_._2041

256. CDP-diacylglycerol synthetase (n-C14:0), EC 2.7.7.41
   CTP + 1,2-ditetradecanoyl-sn-glycerol 3-phosphate ⇌ PPi + H+ + CDP-1,2-ditetradecanoylglycerol  (cytosol)
   Genes: 47715_._154_._peg_._2206

257. 2-dehydropantoate formaldehyde-lyase (3-methyl-2-oxobutanoate-forming), EC 2.1.2.11, 4.1.2.12
   2-Dehydropantoate ⇌ Formaldehyde + 3-Methyl-2-oxobutanoate  (cytosol)
   Genes: 47715_._154_._peg_._2556

258. formaldehyde:NAD+ oxidoreductase (mycothiol-formylating), EC 1.2.1.-, 1.2.1.66
   NAD + Formaldehyde + Mycothiol ⇌ NADH + H+ + S-Formylmycothiol  (cytosol)
   Genes: 47715_._154_._peg_._2579

259. 10-methyl-undecanoyl-ACP:malonyl-[acyl-carrier-protein] C-acyltransferase (decarboxylating), EC 2.3.1.0
   Malonyl-acyl-carrierprotein- + 10-methyl-undecanoyl-ACP → CO2 + ACP + 12-methyl-3-oxo-tridecanoyl-ACP  (cytosol)
   Genes: 47715_._154_._peg_._1066 and 47715_._154_._peg_._1071

260. diacylglycerol kinase (n-C16:1), EC 2.7.1.107
   ATP + 1,2-Diacyl-sn-glycerol dihexadec-9-enoyl ⇌ ADP + 1,2-dihexadec-9-enoyl-sn-glycerol 3-phosphate  (cytosol)
   Genes: 47715_._154_._peg_._2041

261. CDP-diacylglycerol synthetase (n-C16:1), EC 2.7.7.41
   CTP + 1,2-dihexadec-9-enoyl-sn-glycerol 3-phosphate ⇌ PPi + H+ + CDP-1,2-dihexadec-9-enoylglycerol  (cytosol)
   Genes: 47715_._154_._peg_._2206

262. Adenosine 3',5'-bisphosphate 3'-phosphohydrolase, EC 3.1.3.7
   H2O + Adenosine 3-5-bisphosphate → Phosphate + AMP  (cytosol)

263. anteisoheptadecanoyl-UDP-glucosyltransferase (monoglucosyl)
   UDP-glucose + 1,2-Dianteisoheptadecanoyl-sn-glycerol → UDP + Monoglucosyl-1,2 dianteisoheptadecanoylglycerol  (cytosol)

264. anteisoheptadecanoyl-UDP-glucosyltransferase (diglucosyl)
   UDP-glucose + Monoglucosyl-1,2 dianteisoheptadecanoylglycerol → UDP + Diglucosyl-1,2 dianteisoheptadecanoylglycerol  (cytosol)

265. anteisoheptadecanoyl-lipoteichoic acid synthesis (n=24), linked, unsubstituted, EC 2.7.8.12
   24 CDPglycerol + Diglucosyl-1,2 dianteisoheptadecanoylglycerol → 24 CMP + 24 H+ + Anteisoheptadecanoyllipoteichoic acid (n=24), linked, unsubstituted  (cytosol)

266. anteisoheptadecanoyl-lipoteichoic acid synthesis (n=24), linked, glucose substituted, EC 2.4.1.52
   24 UDP-glucose + Anteisoheptadecanoyllipoteichoic acid (n=24), linked, unsubstituted ⇌ 24 UDP + Anteisoheptadecanoyllipoteichoic acid (n=24), linked, glucose substituted  (cytosol)
   Genes: 47715_._154_._peg_._2238 or 47715_._154_._peg_._2239

267. anteisoheptadecanoyl-lipoteichoic acid synthesis (n=24), unlinked, D-alanine substituted
   24 ATP + 24 D-Alanine + Anteisoheptadecanoyllipoteichoic acid (n=24), linked, unsubstituted → 24 PPi + 24 AMP + 48 H+ + Anteisoheptadecanoyllipoteichoic acid (n=24), linked, D-alanine substituted  (cytosol)
   Genes: 47715_._154_._peg_._1650

268. anteisoheptadecanoyl-lipoteichoic acid synthesis (n=24), linked, N-acetylglucosamine substituted, EC 2.7.8.-
   24 UDP-N-acetylglucosamine + Anteisoheptadecanoyllipoteichoic acid (n=24), linked, unsubstituted → 24 UDP + Anteisoheptadecanoyllipoteichoic acid (n=24), linked, N-acetyl-D-glucosamine  (cytosol)

269. CDP-glycerol:poly(glycerophosphate) glycerophosphotransferase, EC 2.7.8.12
   45 CDPglycerol + N-Acetyl-beta-D-mannosaminyl-1,4-N-acetyl-D- glucosaminyldiphosphoundecaprenol → 45 CMP + 45 H+ + Prenol-45n teichoic acid  (cytosol)

270. Poly(glycerol-phosphate) alpha-glucosyltransferase, EC 2.4.1.52
   45 UDP-glucose + Prenol-45n teichoic acid ⇌ 45 UDP + Prenol-45n teichoic acid-glucose substituted  (cytosol)
   Genes: 47715_._154_._peg_._2238 or 47715_._154_._peg_._2239

271. D-alanine-poly(phosphoribitol) ligase, EC 6.1.1.13
   45 ATP + 45 D-Alanine + Prenol-45n teichoic acid → 45 PPi + 45 AMP + 90 H+ + Prenol-45n teichoic acid-alanine substituted  (cytosol)
   Genes: 47715_._154_._peg_._1647 and 47715_._154_._peg_._1648 and 47715_._154_._peg_._1650

272. Lysophospholipase L2 (2-acylglycerophosphoethanolamine, n-C18:0), EC 3.1.1.5
   H+ + Glycerophosphoethanolamine + ocdca → H2O + 2-Acyl-sn-glycero-3-phosphoethanolamine (n-C18:0)  (cytosol)

273. Phospholipase A1 (phosphatidylethanolamine, n-C18:0) (periplasm), EC 3.1.1.32
   H+ + ocdca + 2-Acyl-sn-glycero-3-phosphoethanolamine (n-C18:0) → H2O + phosphatidylethanolamine dioctadecanoyl  (cytosol)

274. stearoyl-UDP-glucosyltransferase (monoglucosyl)
   UDP-glucose + 1,2-Diacyl-sn-glycerol dioctadecanoyl → UDP + Monoglucosyl-1,2 distearoylglycerol  (cytosol)

275. stearoyl-UDP-glucosyltransferase (diglucosyl)
   UDP-glucose + Monoglucosyl-1,2 distearoylglycerol → UDP + Diglucosyl-1,2 distearoylglycerol  (cytosol)

276. stearoyl-lipoteichoic acid synthesis (n=24), linked, unsubstituted, EC 2.7.8.12
   24 CDPglycerol + Diglucosyl-1,2 distearoylglycerol → 24 CMP + 24 H+ + Stearoyllipoteichoic acid (n=24), linked, unsubstituted  (cytosol)

277. stearoyl-lipoteichoic acid synthesis (n=24), linked, glucose substituted, EC 2.4.1.52
   24 UDP-glucose + Stearoyllipoteichoic acid (n=24), linked, unsubstituted ⇌ 24 UDP + Stearoyllipoteichoic acid (n=24), linked, glucose substituted  (cytosol)
   Genes: 47715_._154_._peg_._2238 or 47715_._154_._peg_._2239

278. stearoyl-lipoteichoic acid synthesis (n=24), unlinked, D-alanine substituted
   24 ATP + 24 D-Alanine + Stearoyllipoteichoic acid (n=24), linked, unsubstituted → 24 PPi + 24 AMP + 48 H+ + Stearoyllipoteichoic acid (n=24), linked, D-alanine substituted  (cytosol)
   Genes: 47715_._154_._peg_._1650

279. stearoyl-lipoteichoic acid synthesis (n=24), linked, N-acetylglucosamine substituted, EC 2.7.8.-
   24 UDP-N-acetylglucosamine + Stearoyllipoteichoic acid (n=24), linked, unsubstituted → 24 UDP + Stearoyllipoteichoic acid (n=24), linked, N-acetyl-D-glucosamine  (cytosol)

280. TECA4S
   H2O + 30 UDP-glucose + 30 UDP-N-acetyl-D-galactosamine → 30 UDP + 30 H+ + 30 UMP + tcam  (cytosol)

281. isoheptadecanoyl-UDP-glucosyltransferase (monoglucosyl)
   UDP-glucose + 1,2-Diisoheptadecanoyl-sn-glycerol → UDP + Monoglucosyl-1,2 diisoheptadecanoylglycerol  (cytosol)

282. isoheptadecanoyl-UDP-glucosyltransferase (diglucosyl)
   UDP-glucose + Monoglucosyl-1,2 diisoheptadecanoylglycerol → UDP + Diglucosyl-1,2 diisoheptadecanoylglycerol  (cytosol)

283. isoheptadecanoyl-lipoteichoic acid synthesis (n=24), linked, unsubstituted, EC 2.7.8.12
   24 CDPglycerol + Diglucosyl-1,2 diisoheptadecanoylglycerol → 24 CMP + 24 H+ + Isoheptadecanoyllipoteichoic acid (n=24), linked, unsubstituted  (cytosol)

284. isoheptadecanoyl-lipoteichoic acid synthesis (n=24), linked, glucose substituted, EC 2.4.1.52
   24 UDP-glucose + Isoheptadecanoyllipoteichoic acid (n=24), linked, unsubstituted ⇌ 24 UDP + Isoheptadecanoyllipoteichoic acid (n=24), linked, glucose substituted  (cytosol)
   Genes: 47715_._154_._peg_._2238 or 47715_._154_._peg_._2239

285. isoheptadecanoyl-lipoteichoic acid synthesis (n=24), unlinked, D-alanine substituted
   24 ATP + 24 D-Alanine + Isoheptadecanoyllipoteichoic acid (n=24), linked, unsubstituted → 24 PPi + 24 AMP + 48 H+ + Isoheptadecanoyllipoteichoic acid (n=24), linked, D-alanine substituted  (cytosol)
   Genes: 47715_._154_._peg_._1650

286. isoheptadecanoyl-lipoteichoic acid synthesis (n=24), linked, N-acetylglucosamine substituted, EC 2.7.8.-
   24 UDP-N-acetylglucosamine + Isoheptadecanoyllipoteichoic acid (n=24), linked, unsubstituted → 24 UDP + Isoheptadecanoyllipoteichoic acid (n=24), linked, N-acetyl-D-glucosamine  (cytosol)

287. 2-octaprenylphenol hydroxylase
   O2 + 2 2-Octaprenylphenol → 2 2-Octaprenyl-6-hydroxyphenol  (cytosol)

288. Lysophospholipase L1 (2-acylglycerophosphoglycerol, n-C18:0) (periplasm), EC 3.1.1.5
   H+ + ocdca + Glycerophosphoglycerol → H2O + 1-Acyl-sn-glycero-3-phosphoglycerol octadecanoyl  (cytosol)

289. Phospholipase A2 (phosphatidylglycerol, n-C18:0) (periplasm), EC 3.1.1.4
   H+ + ocdca + 1-Acyl-sn-glycero-3-phosphoglycerol octadecanoyl → H2O + Phosphatidylglycerol dioctadecanoyl  (cytosol)

290. stearoyl-cardiolipin synthase
   2 Phosphatidylglycerol dioctadecanoyl → Glycerol + Stearoylcardiolipin (B. subtilis)  (cytosol)

291. 2-octaprenyl-6-methoxyphenol hydroxylase
   O2 + 2-Octaprenyl-6-methoxyphenol → H2O + 2-Octaprenyl-6-methoxy-1,4-benzoquinone  (cytosol)

292. Methyltransferase, EC 2.1.1.-
   S-Adenosyl-L-methionine + Tetrahydropteroyltri-L-glutamate → S-Adenosyl-homocysteine + H+ + 5-Methyltetrahydropteroyltri-L-glutamate  (cytosol)
   Genes: 47715_._154_._peg_._881

293. S-adenosylmethione:2-demthylmenaquinone methyltransferase (menaquinone 7)
   S-Adenosyl-homocysteine + H+ + Menaquinone 7 → S-Adenosyl-L-methionine + 2dmmq7  (cytosol)

294. 1,4-dihydroxy-2-naphthoate octaprenyltransferase
   NADH + CO2 + PPi + H+ + 2dmmq7 → NAD + 1-4-Dihydroxy-2-naphthoate + all-trans-Heptaprenyl diphosphate  (cytosol)

295. biotin-carboxyl-carrier-protein:carbon-dioxide ligase (ADP-forming), EC 6.3.4.14
   ATP + H2CO3 + Holo-[carboxylase] ⇌ ADP + Phosphate + H+ + Carboxybiotin-carboxyl-carrier protein  (cytosol)
   Genes: 47715_._154_._peg_._1072 and 47715_._154_._peg_._1074

296. Acetyl-CoA:carbon-dioxide ligase (ADP-forming), EC 6.4.1.2
   Acetyl-CoA + Carboxybiotin-carboxyl-carrier protein → Malonyl-CoA + Holo-[carboxylase]  (cytosol)
   Genes: 47715_._154_._peg_._1075 and 47715_._154_._peg_._1076

297. glycogen synthase (ADPGlc), EC 2.4.1.21
   ADPglucose + glycogen(n-1) ⇌ ADP + Glycogen  (cytosol)
   Genes: 47715_._154_._peg_._1023

298. 1,4-alpha-glucan-branching enzyme
   Phosphate + Glycogen ⇌ Glucose-1-phosphate + glycogen(n-1)  (cytosol)
   Genes: 47715_._154_._peg_._1024 or 47715_._154_._peg_._1477